AL1 (cdanielmachado/yeast_36_strains): Sterol Metabolism
Organism: Saccharomyces cerevisiae S288C
33 reactions and 22 genes.
The model file names no subsystems; reactions are grouped by the subsystem or pathway that their identifiers have in BiGG, VMH, KEGG or MetaCyc, so a group may be only a fragment of its pathway.

1. Episterol ester hydrolase  yeast specific  extracellular (EPISTESTH_SCe)
   0.01 Episterol ester yeast specific + H2O -> 0.01 Episterol + H+ + 0.02 Hexadecanoate (n-C16:0) + 0.655 Hexadecenoate (n-C16:1) + 0.01 Hexacosanoate n C260 + 0.03 Octadecanoate (n-C18:0) + 0.27 Octadecenoate (n-C18:1) + 0.015 Tetradecanoate (n-C14:0)  (extracellular space)
   Genes: YEH2 [YLR020C]

2. Ergosterol ester hydrolase  yeast specific  extracellular (ERGSTESTH_SCe)
   0.01 Ergosterol ester yeast specific + H2O -> 0.01 Ergosterol + H+ + 0.02 Hexadecanoate (n-C16:0) + 0.655 Hexadecenoate (n-C16:1) + 0.01 Hexacosanoate n C260 + 0.03 Octadecanoate (n-C18:0) + 0.27 Octadecenoate (n-C18:1) + 0.015 Tetradecanoate (n-C14:0)  (extracellular space)
   Genes: YEH2 [YLR020C]

3. Fecosterol ester hydrolase  yeast specific  extracellular (FECOSTESTH_SCe)
   0.01 Fecosterol ester yeast specific + H2O -> 0.01 Fecosterol + H+ + 0.02 Hexadecanoate (n-C16:0) + 0.655 Hexadecenoate (n-C16:1) + 0.01 Hexacosanoate n C260 + 0.03 Octadecanoate (n-C18:0) + 0.27 Octadecenoate (n-C18:1) + 0.015 Tetradecanoate (n-C14:0)  (extracellular space)
   Genes: YEH2 [YLR020C]

4. Lanosterol ester hydrolase  yeast specific  extracellular (LANOSTESTH_SCe)
   H2O + 0.01 Lanosterol ester yeast specific -> H+ + 0.02 Hexadecanoate (n-C16:0) + 0.655 Hexadecenoate (n-C16:1) + 0.01 Hexacosanoate n C260 + 0.01 Lanosterol + 0.03 Octadecanoate (n-C18:0) + 0.27 Octadecenoate (n-C18:1) + 0.015 Tetradecanoate (n-C14:0)  (extracellular space)
   Genes: YEH2 [YLR020C]

5. Lanosterol synthase (LNSTLS), EC 5.4.99.7
   S Squalene 2 3 epoxide -> Lanosterol  (cytosol)
   Genes: ERG7 [YHR072W]

6. Acyl CoAlanosterol acyltransferase  yeast specific (LANOSTAT_SC)
   0.655 Hexadecenoyl-CoA (n-C16:1CoA) + 0.01 Hexacosanoyl CoA n C260CoA + 0.01 Lanosterol + 0.27 Octadecenoyl-CoA (n-C18:1CoA) + 0.02 Palmitoyl-CoA (n-C16:0CoA) + 0.03 Stearoyl-CoA (n-C18:0CoA) + 0.015 Tetradecanoyl-CoA (n-C14:0CoA) -> CoA + 0.01 Lanosterol ester yeast specific  (cytosol)
   Genes: ARE1 [YCR048W]

7. Lanosterol ester hydrolase  yeast specific (LANOSTESTH_SC)
   H2O + 0.01 Lanosterol ester yeast specific -> H+ + 0.02 Hexadecanoate (n-C16:0) + 0.655 Hexadecenoate (n-C16:1) + 0.01 Hexacosanoate n C260 + 0.01 Lanosterol + 0.03 Octadecanoate (n-C18:0) + 0.27 Octadecenoate (n-C18:1) + 0.015 Tetradecanoate (n-C14:0)  (cytosol)
   Genes: TGL1 [YKL140W] or YEH1 [YLL012W]

8. Cytochrome P450 lanosterol 14 alpha demethylase  NAD (LNS14DMx)
   2 H+ + Lanosterol + 3 NADH + 3 O2 -> 4 4 dimethylcholesta 8 14 24 trienol + Formate + 4 H2O + 3 NAD+  (cytosol)
   Genes: (ERG11 [YHR007C] and CYB5 [YNL111C] and MCR1 [YKL150W]) or (CYB5 [YNL111C] and CBR1 [YIL043C] and ERG11 [YHR007C])

9. C 14 sterol reductase (C14STR)
   4 4 dimethylcholesta 8 14 24 trienol + H+ + NADPH -> 4 4 dimethylzymosterol + NADP+  (cytosol)
   Genes: ERG24 [YNL280C]

10. C 4 sterol methyl oxidase  4 4 dimethylzymosterol (C4STMO1)
   4 4 dimethylzymosterol + 3 H+ + 3 NADPH + 3 O2 -> 4 Methylzymosterol intermediate 1 + 4 H2O + 3 NADP+  (cytosol)
   Genes: ERG25 [YGR060W]

11. C 3 sterol dehydrogenase  4 methylzymosterol (C3STDH1), EC 5.3.3.1
   4 Methylzymosterol intermediate 1 + NAD+ -> 4 Methylzymosterol intermediate 2 + CO2 + H+ + NADH  (cytosol)
   Genes: ERG26 [YGL001C]

12. C 3 sterol keto reductase  4 methylzymosterol (C3STKR1), EC 1.1.1.270
   4 Methylzymosterol intermediate 2 + H+ + NADPH -> 4 methylzymosterol + NADP+  (cytosol)
   Genes: ERG27 [YLR100W]

13. C 4 sterol methyl oxidase  4 methylzymosterol (C4STMO2)
   4 methylzymosterol + 3 H+ + 3 NADPH + 3 O2 -> 4 H2O + 3 NADP+ + Zymosterol intermediate 1  (cytosol)
   Genes: ERG25 [YGR060W]

14. C 3 sterol dehydrogenase  zymosterol (C3STDH2), EC 5.3.3.1
   NAD+ + Zymosterol intermediate 1 -> CO2 + H+ + NADH + Zymosterol intermediate 2  (cytosol)
   Genes: ERG26 [YGL001C]

15. C 3 sterol keto reductase  zymosterol (C3STKR2)
   H+ + NADPH + Zymosterol intermediate 2 -> NADP+ + Zymosterol  (cytosol)
   Genes: ERG27 [YLR100W]

16. Cholestenol delta isomerase  lumped reaction (CHLSTI), EC 5.3.3.5
   S-Adenosyl-L-methionine + O2 + Zymosterol -> S-Adenosyl-L-homocysteine + Ergosta 5 7 22 24 28 tetraen 3beta ol + 2 H2O + H+  (cytosol)

17. S adenosyl methionine delta 24 sterol c methyltransferase (SAM24MT), EC 2.1.1.41
   S-Adenosyl-L-methionine + Zymosterol -> S-Adenosyl-L-homocysteine + Fecosterol + H+  (cytosol)
   Genes: ERG6 [YML008C]

18. C 8 sterol isomerase (C8STI)
   Fecosterol -> Episterol  (cytosol)
   Genes: ERG2 [YMR202W]

19. C 5 sterol desaturase (C5STDS)
   Episterol + H+ + NADPH + O2 -> Ergosta 5 7 24 28 trienol + 2 H2O + NADP+  (cytosol)
   Genes: ERG3 [YLR056W]

20. C 22 sterol desaturase  NADP (C22STDS)
   Ergosta 5 7 24 28 trienol + H+ + NADPH + O2 -> Ergosta 5 7 22 24 28 tetraen 3beta ol + 2 H2O + NADP+  (cytosol)
   Genes: ERG5 [YMR015C] and NCP1 [YHR042W]

21. C 22 sterol desaturase  NAD (C22STDSx)
   Ergosta 5 7 24 28 trienol + H+ + NADH + O2 -> Ergosta 5 7 22 24 28 tetraen 3beta ol + 2 H2O + NAD+  (cytosol)
   Genes: (CYB5 [YNL111C] and CBR1 [YIL043C] and ERG5 [YMR015C]) or (ERG5 [YMR015C] and CYB5 [YNL111C] and MCR1 [YKL150W])

22. Acyl CoAepisterol acyltransferase  yeast specific (EPISTAT_SC)
   0.01 Episterol + 0.655 Hexadecenoyl-CoA (n-C16:1CoA) + 0.01 Hexacosanoyl CoA n C260CoA + 0.27 Octadecenoyl-CoA (n-C18:1CoA) + 0.02 Palmitoyl-CoA (n-C16:0CoA) + 0.03 Stearoyl-CoA (n-C18:0CoA) + 0.015 Tetradecanoyl-CoA (n-C14:0CoA) -> CoA + 0.01 Episterol ester yeast specific  (cytosol)
   Genes: ARE1 [YCR048W]

23. Episterol ester hydrolase  yeast specific (EPISTESTH_SC)
   0.01 Episterol ester yeast specific + H2O -> 0.01 Episterol + H+ + 0.02 Hexadecanoate (n-C16:0) + 0.655 Hexadecenoate (n-C16:1) + 0.01 Hexacosanoate n C260 + 0.03 Octadecanoate (n-C18:0) + 0.27 Octadecenoate (n-C18:1) + 0.015 Tetradecanoate (n-C14:0)  (cytosol)
   Genes: YEH1 [YLL012W] or TGL1 [YKL140W]

24. Acyl CoAfecosterol acyltransferase  yeast specific (FECOSTAT_SC)
   0.01 Fecosterol + 0.655 Hexadecenoyl-CoA (n-C16:1CoA) + 0.01 Hexacosanoyl CoA n C260CoA + 0.27 Octadecenoyl-CoA (n-C18:1CoA) + 0.02 Palmitoyl-CoA (n-C16:0CoA) + 0.03 Stearoyl-CoA (n-C18:0CoA) + 0.015 Tetradecanoyl-CoA (n-C14:0CoA) -> CoA + 0.01 Fecosterol ester yeast specific  (cytosol)
   Genes: ARE1 [YCR048W]

25. Fecosterol ester hydrolase  yeast specific (FECOSTESTH_SC)
   0.01 Fecosterol ester yeast specific + H2O -> 0.01 Fecosterol + H+ + 0.02 Hexadecanoate (n-C16:0) + 0.655 Hexadecenoate (n-C16:1) + 0.01 Hexacosanoate n C260 + 0.03 Octadecanoate (n-C18:0) + 0.27 Octadecenoate (n-C18:1) + 0.015 Tetradecanoate (n-C14:0)  (cytosol)
   Genes: TGL1 [YKL140W] or YEH1 [YLL012W]

26. Acyl CoAzymosterol acyltransferase  yeast specific (ZYMSTAT_SC)
   0.655 Hexadecenoyl-CoA (n-C16:1CoA) + 0.01 Hexacosanoyl CoA n C260CoA + 0.27 Octadecenoyl-CoA (n-C18:1CoA) + 0.02 Palmitoyl-CoA (n-C16:0CoA) + 0.03 Stearoyl-CoA (n-C18:0CoA) + 0.015 Tetradecanoyl-CoA (n-C14:0CoA) + 0.01 Zymosterol -> CoA + 0.01 Zymosterol ester yeast specific  (cytosol)
   Genes: ARE1 [YCR048W]

27. Zymosterol ester hydrolase  yeast specific (ZYMSTESTH_SC)
   H2O + 0.01 Zymosterol ester yeast specific -> H+ + 0.02 Hexadecanoate (n-C16:0) + 0.655 Hexadecenoate (n-C16:1) + 0.01 Hexacosanoate n C260 + 0.03 Octadecanoate (n-C18:0) + 0.27 Octadecenoate (n-C18:1) + 0.015 Tetradecanoate (n-C14:0) + 0.01 Zymosterol  (cytosol)
   Genes: TGL1 [YKL140W] or YEH1 [YLL012W]

28. Squalene epoxidase  endoplasmic reticular  NAD (SQLErx)
   H+ + NADH + O2 + Squalene -> S Squalene 2 3 epoxide + H2O + NAD+  (endoplasmic reticulum)
   Genes: (CYB5 [YNL111C] and CBR1 [YIL043C] and ERG1 [YGR175C]) or (ERG1 [YGR175C] and CYB5 [YNL111C] and MCR1 [YKL150W])

29. Squalene synthase (SQLS), EC 2.5.1.21
   2 Farnesyl diphosphate + H+ + NADPH -> NADP+ + 2 Diphosphate + Squalene  (cytosol)
   Genes: ERG9 [YHR190W]

30. Zymosterol ester hydrolase  yeast specific  extracellular (ZYMSTESTH_SCe)
   H2O + 0.01 Zymosterol ester yeast specific -> H+ + 0.02 Hexadecanoate (n-C16:0) + 0.655 Hexadecenoate (n-C16:1) + 0.01 Hexacosanoate n C260 + 0.03 Octadecanoate (n-C18:0) + 0.27 Octadecenoate (n-C18:1) + 0.015 Tetradecanoate (n-C14:0) + 0.01 Zymosterol  (extracellular space)
   Genes: YEH2 [YLR020C]

31. Acyl CoAergosterol acyltransferase  yeast specific (ERGSTAT_SC)
   0.01 Ergosterol + 0.655 Hexadecenoyl-CoA (n-C16:1CoA) + 0.01 Hexacosanoyl CoA n C260CoA + 0.27 Octadecenoyl-CoA (n-C18:1CoA) + 0.02 Palmitoyl-CoA (n-C16:0CoA) + 0.03 Stearoyl-CoA (n-C18:0CoA) + 0.015 Tetradecanoyl-CoA (n-C14:0CoA) -> CoA + 0.01 Ergosterol ester yeast specific  (cytosol)
   Genes: ARE1 [YCR048W] or ARE2 [YNR019W]

32. Ergosterol ester hydrolase  yeast specific (ERGSTESTH_SC)
   0.01 Ergosterol ester yeast specific + H2O -> 0.01 Ergosterol + H+ + 0.02 Hexadecanoate (n-C16:0) + 0.655 Hexadecenoate (n-C16:1) + 0.01 Hexacosanoate n C260 + 0.03 Octadecanoate (n-C18:0) + 0.27 Octadecenoate (n-C18:1) + 0.015 Tetradecanoate (n-C14:0)  (cytosol)
   Genes: TGL1 [YKL140W] or YEH1 [YLL012W]

33. UDP glucoseergosterol glucosyltransferase (ERGSTGLCT), EC 2.4.1.173
   Ergosterol + UDPglucose -> Ergosterol 3 beta D glucoside + H+ + UDP  (cytosol)
   Genes: ATG26 [YLR189C]

Genes: ERG24, ERG5, NCP1, CYB5, CBR1, MCR1, ERG26, ERG27, ERG25, ERG3, ERG2, ARE1, YEH1, TGL1, YEH2, ARE2, ATG26, ERG11, ERG7, ERG6, ERG1, ERG9